847.8 (emmamglass/ProbioticsAndWomensHealth): Propanoate metabolism
Organism: Oxalobacter formigenes
3 reactions and 3 genes.
The model file names no subsystems; reactions are grouped by the subsystem or pathway that their identifiers have in BiGG, VMH, KEGG or MetaCyc, so a group may be only a fragment of its pathway.
Identifiers like achr:C2U31_11105 are KEGG genes, often of other species, which seem to stand in for this genome's matching genes.

1. ATP:propanoate phosphotransferase, EC 2.7.2.1, 2.7.2.15
   Propionate + ATP <-> Propionyl phosphate + ADP  (cytosol)
   Genes: achr:C2U31_11105 or ofo:BRW83_0626

2. ATP:propanoate adenyltransferase, EC 6.2.1.1, 6.2.1.17
   ATP + Propionate -> Propionyladenylate + PPi  (cytosol)
   Genes: ofo:BRW83_1986

3. Propionyladenylate:Coa Propionyltransferase, EC 6.2.1.1, 6.2.1.17
   CoA + Propionyladenylate <-> AMP + H+ + Propionyl-CoA  (cytosol)
   Genes: ofo:BRW83_1986

Genes: achr:C2U31_11105, ofo:BRW83_0626, ofo:BRW83_1986